Generated by homology with MetaCyc database (JunGeng/Microbiota-D3), a genome-scale metabolic model of Blautia hansenii DSM 20583: subsystems with one or two reactions (part 4 of 4)

L-lysine biosynthesis IV
1. 2-aminoadipatee:2-oxoglutarate aminotransferase;2-aminoadipate-2-oxoglutarate aminotransferase;L-2-aminoadipate aminotransferase;alpha-aminoadipate aminotransferase, EC 2.6.1.39
   2-oxoglutarate + L-2-aminoadipate <-> 2-oxoadipate + L-glutamate  (system)
   Genes: pdxR

L-lysine degradation II (L-pipecolate pathway)
1. 2-aminoadipatee:2-oxoglutarate aminotransferase;2-aminoadipate-2-oxoglutarate aminotransferase;L-2-aminoadipate aminotransferase;alpha-aminoadipate aminotransferase, EC 2.6.1.39
   2-oxoglutarate + L-2-aminoadipate <-> 2-oxoadipate + L-glutamate  (system)
   Genes: pdxR
2. lysine aminotransferase
   2-oxoglutarate + L-lysine <-> 6-amino-2-oxohexanoate + L-glutamate  (system)
   Genes: CGC63_RS13865

L-lysine degradation V
1. 2-aminoadipatee:2-oxoglutarate aminotransferase;2-aminoadipate-2-oxoglutarate aminotransferase;L-2-aminoadipate aminotransferase;alpha-aminoadipate aminotransferase, EC 2.6.1.39
   2-oxoglutarate + L-2-aminoadipate <-> 2-oxoadipate + L-glutamate  (system)
   Genes: pdxR

L-lysine degradation XI (mammalian)
1. 2-aminoadipatee:2-oxoglutarate aminotransferase;2-aminoadipate-2-oxoglutarate aminotransferase;L-2-aminoadipate aminotransferase;alpha-aminoadipate aminotransferase, EC 2.6.1.39
   2-oxoglutarate + L-2-aminoadipate <-> 2-oxoadipate + L-glutamate  (system)
   Genes: pdxR

staphylopine biosynthesis
1. histidine racemase
   L-histidine <-> D-histidine  (system)
   Genes: CGC63_RS14610

fructose degradation
1. 1-phosphofructokinase, EC 2.7.1.56
   ATP + beta-D-fructofuranose 1-phosphate -> ADP + beta-D-fructose 1,6-bisphosphate + H+  (system)
   Genes: pfkB

ATP biosynthesis
1. ATP synthase;H+-translocating V-ATPase;ATP hydrolase, EC 7.1.2.2
   ATP + H2O <-> ADP + H+ + phosphate  (system)
   Genes: atpD or atpG or CGC63_RS13830 or atpA

adenosylcobalamin salvage from cobalamin
1. cob(II)alamin reductase
   2 CPD-20904 + Reduced-Flavoproteins -> 2 CPD-20905 + Oxidized-Flavoproteins + 2 H+  (system)
   Genes: WP_004222205.1 or rsxC

cobalamin salvage (eukaryotic)
1. cob(II)alamin reductase
   2 CPD-20904 + Reduced-Flavoproteins -> 2 CPD-20905 + Oxidized-Flavoproteins + 2 H+  (system)
   Genes: WP_004222205.1 or rsxC

5-methoxybenzimidazolyl adenosylcobamide biosynthesis from adenosylcobinamide-GDP
1. nicotinate-nucleotide--5-methoxybenzimidazole phosphoribosyltransferase, EC 2.4.2.21
   5-methoxybenzimidazole + beta-nicotinate D-ribonucleotide -> 5-methoxybenzimidazole ribotide phosphate + nicotinate + H+  (system)
   Genes: cobT
   Evidence: PMID 26246619

L-asparagine biosynthesis I
1. asparagine synthetase;L-aspartate:L-glutamine amido-ligase (AMP-forming), EC 6.3.5.4
   ATP + L-glutamine + L-aspartate + H2O -> AMP + L-asparagine + L-glutamate + diphosphate + H+  (system)
   Genes: asnB

methylglyoxal degradation IV
1. NADPH-dependent methylglyoxal reductase;methylglyoxal reductase (NADPH-dependent), EC 1.1.1.283
   methylglyoxal + NADPH + H+ -> (S)-lactaldehyde + NADP+  (system)
   Genes: CGC63_RS08020

methylglyoxal degradation V
1. NADPH-dependent methylglyoxal reductase;methylglyoxal reductase (NADPH-dependent), EC 1.1.1.283
   methylglyoxal + NADPH + H+ -> (S)-lactaldehyde + NADP+  (system)
   Genes: CGC63_RS08020

nickel cofactor biosynthesis
1. pyridinium-3,5-bisthiocarboxylic acid mononucleotide nickel chelatase, EC 4.99.1.12
   pyridin-1-ium-3,5-bisthiocarboxylate mononucleotide + Ni2+ -> pyridin-1-ium-3-thioamide-5-thiocarboxylate mononucleotide Ni pincer complex + 2 H+  (system)
   Genes: larC
2. pyridinium-3,5-biscarboxylic acid mononucleotide synthase, EC 2.5.1.143
   nicotinate adenine dinucleotide + hydrogencarbonate -> AMP + pyridin-1-ium-3,5-dicarboxylate mononucleotide + 2 H+  (system)
   Genes: WP_004221931.1

ribose phosphorylation
1. ribokinase, EC 2.7.1.15
   ATP + D-Ribose -> ADP + ribose-5-phosphate + H+  (system)
   Genes: CGC63_RS08860 or rbsK

5,6-dimethylbenzimidazole biosynthesis I (aerobic)
1. riboflavin kinase, EC 2.7.1.26
   ATP + riboflavin -> ADP + FMN + H+  (system)
   Genes: CGC63_RS05755

roseoflavin biosynthesis
1. riboflavin kinase, EC 2.7.1.26
   ATP + riboflavin -> ADP + FMN + H+  (system)
   Genes: CGC63_RS05755

6-methylpretetramide biosynthesis
1. malonamoyl-CoA synthetase
   ATP + L-glutamine + malonyl-CoA + H2O -> AMP + malonamoyl-CoA + L-glutamate + diphosphate + H+  (system)
   Genes: asnB

oleandomycin activation/inactivation
1. glucosyl-oleandomycin-exporting ATPase, EC 7.6.2.2
   ATP + H2O -> ADP + H+ + phosphate  (system)
   Genes: CGC63_RS11450 or CGC63_RS11190 or CGC63_RS07525 or CGC63_RS05535

carbon tetrachloride degradation I
1. cytochrome P-450cam;cometabolic reductive dechlorination of carbon tetrachloride;carbon tetrachloride dehalogenase
   carbon tetrachloride + oxygen + 5 H+ + 6 Reduced-Putidaredoxins -> chloride + chloroform + 6 Oxidized-Putidaredoxins + 2 H2O  (system)
   Genes: acsD or acsC
2. cometabolic reductive dechlorination of chloroform;chloroform dehalogenase
   chloroform + A(H2) -> an oxidized electron carrier + chloride + dichloromethane + H+  (system)
   Genes: acsD or acsC

D-arabitol degradation
1. D-xylulokinase;xylulose kinase;D-xyulokinase;D-xylulose kinase, EC 2.7.1.17
   ATP + D-xylulose -> ADP + H+ + D-xylulose 5-phosphate  (system)
   Genes: CGC63_RS10870 or xylB

D-xylose degradation I
1. D-xylulokinase;xylulose kinase;D-xyulokinase;D-xylulose kinase, EC 2.7.1.17
   ATP + D-xylulose -> ADP + H+ + D-xylulose 5-phosphate  (system)
   Genes: CGC63_RS10870 or xylB

xylitol degradation
1. D-xylulokinase;xylulose kinase;D-xyulokinase;D-xylulose kinase, EC 2.7.1.17
   ATP + D-xylulose -> ADP + H+ + D-xylulose 5-phosphate  (system)
   Genes: CGC63_RS10870 or xylB

xanthine and xanthosine salvage
1. xanthosine phosphorylase;purine nucleoside phosphorylase, EC 2.4.2.1
   phosphate + xanthosine -> alpha-D-ribose-1-phosphate + xanthine  (system)
   Genes: CGC63_RS13960
   Evidence: PMID 11337031, 12180982

(R)-cysteate degradation
1. (2R)-3-sulfolactate dehydrogenase;(R)-sulfolactate dehydrogenase, EC 1.1.1.337
   (2R)-3-sulfolactate + NAD+ <-> 3-sulfopyruvate + NADH + H+  (system)
   Genes: CGC63_RS01935
   Evidence: PMID 10850983, 11451450, 15758220

coenzyme M biosynthesis I
1. (2R)-3-sulfolactate dehydrogenase;(R)-sulfolactate dehydrogenase, EC 1.1.1.337
   (2R)-3-sulfolactate + NAD+ <-> 3-sulfopyruvate + NADH + H+  (system)
   Genes: CGC63_RS01935
   Evidence: PMID 10850983, 11451450, 15758220

pyrimidine nucleobases salvage I
1. uracil phosphoribosyltransferase, EC 2.4.2.9
   5-phospho-alpha-D-ribose 1-diphosphate + uracil -> diphosphate + UMP  (system)
   Genes: upp

UDP-alpha-D-galactose biosynthesis
1. UDP-glucose 4-epimerase;UDP-galactose 4-epimerase;UDP-D-glucose/UDP-D-galactose 4-epimerase;UDP-glucose-4-epimerase, EC 5.1.3.2
   UDP-alpha-D-glucose <-> UDP-alpha-D-galactose  (system)
   Genes: galE

colanic acid building blocks biosynthesis
1. UDP-glucose 4-epimerase;UDP-galactose 4-epimerase;UDP-D-glucose/UDP-D-galactose 4-epimerase;UDP-glucose-4-epimerase, EC 5.1.3.2
   UDP-alpha-D-glucose <-> UDP-alpha-D-galactose  (system)
   Genes: galE

UDP-N-acetyl-D-galactosamine biosynthesis I
1. UDP-N-acetylglucosamine C4-epimerase;UDP-N-acetylgalactosamine 4-epimerase;UDP-N-acetylglucosamine 4-epimerase;UDP-N-acetylglucosamine 4'-epimerase;UDP-N-acetyl-glucosamine 4-epimerase, EC 5.1.3.7
   UDP-N-acetyl-alpha-D-glucosamine <-> UDP-N-acetyl-alpha-D-galactosamine  (system)
   Genes: galE

teichuronic acid biosynthesis (B. subtilis 168)
1. UDP-N-acetylglucosamine C4-epimerase;UDP-N-acetylgalactosamine 4-epimerase;UDP-N-acetylglucosamine 4-epimerase;UDP-N-acetylglucosamine 4'-epimerase;UDP-N-acetyl-glucosamine 4-epimerase, EC 5.1.3.7
   UDP-N-acetyl-alpha-D-glucosamine <-> UDP-N-acetyl-alpha-D-galactosamine  (system)
   Genes: galE

propane degradation I
1. isopropanol dehydrogenase;propan-2-ol dehydrogenase
   propan-2-ol + NAD+ <-> acetone + NADH + H+  (system)
   Genes: CGC63_RS05855

propane degradation II
1. isopropanol dehydrogenase;propan-2-ol dehydrogenase
   propan-2-ol + NAD+ <-> acetone + NADH + H+  (system)
   Genes: CGC63_RS05855

NAD biosynthesis from 2-amino-3-carboxymuconate semialdehyde
1. quinolinate phosphoribosyl transferase (decarboxylating);quinolinate phosphoribosyltransferase (decarboxylating);nicotinate-nucleotide pyrophosphorylase, EC 2.4.2.19
   2 H+ + 5-phospho-alpha-D-ribose 1-diphosphate + quinolinate -> CO2 + beta-nicotinate D-ribonucleotide + diphosphate  (system)
   Genes: nadC

pyruvate fermentation to ethanol I
1. pyruvate formate-lyase;pyruvate formate lyase, EC 2.3.1.54
   acetyl-CoA + formate <-> CoA + pyruvate  (system)
   Genes: WP_004223014.1

Methanobacterium thermoautotrophicum biosynthetic metabolism
1. pyruvate carboxylase, EC 6.4.1.1
   ATP + hydrogencarbonate + pyruvate -> ADP + oxaloacetate + H+ + phosphate  (system)
   Genes: CGC63_RS10745 or CGC63_RS06585

L-arginine degradation VI (arginase 2 pathway)
1. pyrroline-5-carboxylate reductase;PCA reductase, EC 1.5.1.2
   (S)-1-pyrroline-5-carboxylate + NADH-P-OR-NOP + 2 H+ -> NAD(P)+ + L-proline  (system)
   Genes: proC
2. ornithine aminotransferase;ornithine delta-transaminase;ornithine delta-aminotransferase;ornithine-delta-aminotransferase, EC 2.6.1.13
   2-oxoglutarate + L-ornithine <-> L-glutamate + L-glutamate-5-semialdehyde  (system)
   Genes: CGC63_RS10815

L-ornithine degradation II (Stickland reaction)
1. pyrroline-5-carboxylate reductase;PCA reductase, EC 1.5.1.2
   (S)-1-pyrroline-5-carboxylate + NADH-P-OR-NOP + 2 H+ -> NAD(P)+ + L-proline  (system)
   Genes: proC
2. ornithine aminotransferase;ornithine delta-transaminase;ornithine delta-aminotransferase;ornithine-delta-aminotransferase, EC 2.6.1.13
   2-oxoglutarate + L-ornithine <-> L-glutamate + L-glutamate-5-semialdehyde  (system)
   Genes: CGC63_RS10815

4-amino-2-methyl-5-diphosphomethylpyrimidine biosynthesis
1. phosphomethylpyrimidine synthase, EC 4.1.99.17
   5-amino-1-(5-phospho-beta-D-ribosyl)imidazole + S-Adenosyl-L-methionine -> 4-amino-2-methyl-5-(phosphooxymethyl)pyrimidine + carbon monoxide + 5'-deoxyadenosine + formate + L-methionine + 3 H+  (system)
   Genes: thiC
2. 4-amino-2-methyl-5-phosphomethylpyrimidine kinase;HMP-P kinase;4-amino-2-methyl-5-hydroxymethylpyrimidine phosphate kinase;hydroxymethylpyrimidine phosphate (HMP-P) kinase, EC 2.7.4.7
   4-amino-2-methyl-5-(phosphooxymethyl)pyrimidine + ATP -> ADP + 4-amino-2-methyl-5-(diphosphooxymethyl)pyrimidine  (system)
   Genes: thiE

4-amino-2-methyl-5-diphosphomethylpyrimidine biosynthesis (yeast)
1. 4-amino-2-methyl-5-phosphomethylpyrimidine kinase;HMP-P kinase;4-amino-2-methyl-5-hydroxymethylpyrimidine phosphate kinase;hydroxymethylpyrimidine phosphate (HMP-P) kinase, EC 2.7.4.7
   4-amino-2-methyl-5-(phosphooxymethyl)pyrimidine + ATP -> ADP + 4-amino-2-methyl-5-(diphosphooxymethyl)pyrimidine  (system)
   Genes: thiE
2. amidophosphoribosyltransferase;phosphoribosylpyrophosphate amidotransferase, EC 2.4.2.14
   5-phospho-beta-D-ribosylamine + L-glutamate + diphosphate <-> L-glutamine + 5-phospho-alpha-D-ribose 1-diphosphate + H2O  (system)
   Genes: purF or CGC63_RS05075

hydroxymethylpyrimidine salvage
1. HMP kinase;4-amino-2-methyl-5-hydroxymethylpyrimidine kinase;hydroxymethylpyrimidine (HMP) kinase, EC 2.7.1.49
   ATP + 4-amino-2-methyl-5-pyrimidinemethanol -> ADP + 4-amino-2-methyl-5-(phosphooxymethyl)pyrimidine + H+  (system)
   Genes: thiE
2. 4-amino-2-methyl-5-phosphomethylpyrimidine kinase;HMP-P kinase;4-amino-2-methyl-5-hydroxymethylpyrimidine phosphate kinase;hydroxymethylpyrimidine phosphate (HMP-P) kinase, EC 2.7.4.7
   4-amino-2-methyl-5-(phosphooxymethyl)pyrimidine + ATP -> ADP + 4-amino-2-methyl-5-(diphosphooxymethyl)pyrimidine  (system)
   Genes: thiE

(S)-propane-1,2-diol degradation
1. phosphate propionyltransferase;phosphate propanoyltransferase, EC 2.3.1.222
   propanoyl-CoA + phosphate <-> CoA + propanoyl phosphate  (system)
   Genes: CGC63_RS02340
   Evidence: PMID 17158662

L-cysteine biosynthesis IX (Trichomonas vaginalis)
1. phosphoserine transaminase;phosphoserine aminotransferase;3-phosphoserine aminotransferase, EC 2.6.1.52
   2-oxoglutarate + 3-phospho-L-serine <-> 3-phosphooxypyruvate + L-glutamate  (system)
   Genes: serC
2. D-3-phosphoglycerate dehydrogenase, EC 1.1.1.95
   3-phospho-D-glycerate + NAD+ <-> 3-phosphooxypyruvate + NADH + H+  (system)
   Genes: CGC63_RS09055

L-serine biosynthesis I
1. phosphoserine transaminase;phosphoserine aminotransferase;3-phosphoserine aminotransferase, EC 2.6.1.52
   2-oxoglutarate + 3-phospho-L-serine <-> 3-phosphooxypyruvate + L-glutamate  (system)
   Genes: serC
2. D-3-phosphoglycerate dehydrogenase, EC 1.1.1.95
   3-phospho-D-glycerate + NAD+ <-> 3-phosphooxypyruvate + NADH + H+  (system)
   Genes: CGC63_RS09055

PRPP biosynthesis
1. ribose-phosphate pyrophosphokinase;ribose-phosphate diphosphokinase, EC 2.7.6.1
   ATP + ribose-5-phosphate <-> AMP + H+ + 5-phospho-alpha-D-ribose 1-diphosphate  (system)
   Genes: WP_040351235.1

L-threonine degradation V
1. L-threonine ammonia-lyase;threonine deaminase;threonine dehydratase;L-threonine deaminase, EC 4.3.1.19
   L-threonine -> 2-oxobutanoate + ammonium  (system)
   Genes: ilvA

3-hydroxypropanoate cycle
1. propionyl-CoA carboxylase;propionyl CoA carboxylase, EC 6.4.1.3
   ATP + hydrogencarbonate + propanoyl-CoA <-> ADP + (S)-methylmalonyl-CoA + H+ + phosphate  (system)
   Genes: CGC63_RS06565

3-hydroxypropanoate/4-hydroxybutanate cycle
1. propionyl-CoA carboxylase;propionyl CoA carboxylase, EC 6.4.1.3
   ATP + hydrogencarbonate + propanoyl-CoA <-> ADP + (S)-methylmalonyl-CoA + H+ + phosphate  (system)
   Genes: CGC63_RS06565

propanoyl CoA degradation I
1. propionyl-CoA carboxylase;propionyl CoA carboxylase, EC 6.4.1.3
   ATP + hydrogencarbonate + propanoyl-CoA <-> ADP + (S)-methylmalonyl-CoA + H+ + phosphate  (system)
   Genes: CGC63_RS06565

thiamine diphosphate biosynthesis III (Staphylococcus)
1. thiamine pyrophosphokinase, EC 2.7.6.2
   ATP + thiamine -> AMP + H+ + thiamine diphosphate  (system)
   Genes: CGC63_RS10910

thiamine diphosphate biosynthesis IV (eukaryotes)
1. thiamine pyrophosphokinase, EC 2.7.6.2
   ATP + thiamine -> AMP + H+ + thiamine diphosphate  (system)
   Genes: CGC63_RS10910
2. TMP diphosphorylase;thiamine-phosphate diphosphorylase;thiamine monophosphate pyrophosphorylase;thiamine phosphate synthase, EC 2.5.1.3
   4-amino-2-methyl-5-(diphosphooxymethyl)pyrimidine + H+ + 4-methyl-5-(2-phosphooxyethyl)thiazole -> diphosphate + thiamine phosphate  (system)
   Genes: thiE

thiamine salvage III
1. thiamine pyrophosphokinase, EC 2.7.6.2
   ATP + thiamine -> AMP + H+ + thiamine diphosphate  (system)
   Genes: CGC63_RS10910

thiamine salvage II
1. TMP diphosphorylase;thiamine-phosphate diphosphorylase;thiamine monophosphate pyrophosphorylase;thiamine phosphate synthase, EC 2.5.1.3
   4-amino-2-methyl-5-(diphosphooxymethyl)pyrimidine + H+ + 4-methyl-5-(2-phosphooxyethyl)thiazole -> diphosphate + thiamine phosphate  (system)
   Genes: thiE

L-phenylalanine biosynthesis III (cytosolic, plants)
1. prephenate dehydratase, EC 4.2.1.51
   prephenate + H+ <-> CO2 + 3-phenyl-2-oxopropanoate + H2O  (system)
   Genes: CGC63_RS08440

tetrapyrrole biosynthesis II (from glycine)
1. porphobilinogen synthase, EC 4.2.1.24
   2 5-aminolevulinate -> porphobilinogen + H+ + 2 H2O  (system)
   Genes: hemB
2. porphobilinogen deaminase;hydroxymethylbilane synthase, EC 2.5.1.61
   4 porphobilinogen + H2O -> 4 ammonium + preuroporphyrinogen  (system)
   Genes: hemC

ethylene biosynthesis III (microbes)
1. superoxide dismutase, EC 1.15.1.1
   2 H+ + 2 superoxide -> hydrogen peroxide + oxygen  (system)
   Genes: CGC63_RS07125

reactive oxygen species degradation
1. superoxide dismutase, EC 1.15.1.1
   2 H+ + 2 superoxide -> hydrogen peroxide + oxygen  (system)
   Genes: CGC63_RS07125

superoxide radicals degradation
1. superoxide dismutase, EC 1.15.1.1
   2 H+ + 2 superoxide -> hydrogen peroxide + oxygen  (system)
   Genes: CGC63_RS07125

UDP-alpha-D-glucose biosynthesis I
1. phosphoglucomutase;alpha-phosphoglucomutase, EC 5.4.2.2
   alpha-D-glucopyranose 1-phosphate <-> D-glucose-6-phosphate  (system)
   Genes: CGC63_RS14950 or CGC63_RS02660

chitin biosynthesis
1. phosphoglucomutase;alpha-phosphoglucomutase, EC 5.4.2.2
   alpha-D-glucopyranose 1-phosphate <-> D-glucose-6-phosphate  (system)
   Genes: CGC63_RS14950 or CGC63_RS02660
2. phosphohexose isomerase;phosphoglucose isomerase;glucose-6-phosphate isomerase;Glucose-6-phosphate isomerase;glucose 6-phosphate isomerase, EC 5.3.1.9
   D-glucose-6-phosphate <-> beta-D-fructofuranose 6-phosphate  (system)
   Genes: CGC63_RS15535 or CGC63_RS01960 or CGC63_RS04525

glycogen biosynthesis III (from alpha-maltose 1-phosphate)
1. phosphoglucomutase;alpha-phosphoglucomutase, EC 5.4.2.2
   alpha-D-glucopyranose 1-phosphate <-> D-glucose-6-phosphate  (system)
   Genes: CGC63_RS14950 or CGC63_RS02660

glycogen degradation II
1. phosphoglucomutase;alpha-phosphoglucomutase, EC 5.4.2.2
   alpha-D-glucopyranose 1-phosphate <-> D-glucose-6-phosphate  (system)
   Genes: CGC63_RS14950 or CGC63_RS02660

starch degradation III
1. phosphoglucomutase;alpha-phosphoglucomutase, EC 5.4.2.2
   alpha-D-glucopyranose 1-phosphate <-> D-glucose-6-phosphate  (system)
   Genes: CGC63_RS14950 or CGC63_RS02660

starch degradation V
1. phosphoglucomutase;alpha-phosphoglucomutase, EC 5.4.2.2
   alpha-D-glucopyranose 1-phosphate <-> D-glucose-6-phosphate  (system)
   Genes: CGC63_RS14950 or CGC63_RS02660

L-arginine degradation II (AST pathway)
1. succinylornithine transaminase, EC 2.6.1.81
   2-oxoglutarate + N2-succinyl-L-ornithine <-> N2-succinyl-L-glutamate 5-semialdehyde + L-glutamate  (system)
   Genes: CGC63_RS10815

cardiolipin biosynthesis II
1. CDP-diacylglycerol glycerol-3-phosphate 3-phosphatidyltransferase;phosphatidylglycerophosphate synthase;CDP-diacylglycerol--glycerol-3-phosphate 3-phosphatidyltransferase;phosphatidylglycerolphosphate synthase, EC 2.7.8.5
   CDP-DAG + sn-glycerol 3-phosphate -> CMP + 1-(3-sn-phosphatidyl)-sn-glycerol 3-phosphate + H+  (system)
   Genes: pgsA

cardiolipin biosynthesis III
1. CDP-diacylglycerol glycerol-3-phosphate 3-phosphatidyltransferase;phosphatidylglycerophosphate synthase;CDP-diacylglycerol--glycerol-3-phosphate 3-phosphatidyltransferase;phosphatidylglycerolphosphate synthase, EC 2.7.8.5
   CDP-DAG + sn-glycerol 3-phosphate -> CMP + 1-(3-sn-phosphatidyl)-sn-glycerol 3-phosphate + H+  (system)
   Genes: pgsA

phosphatidylglycerol biosynthesis I (plastidic)
1. CDP-diacylglycerol glycerol-3-phosphate 3-phosphatidyltransferase;phosphatidylglycerophosphate synthase;CDP-diacylglycerol--glycerol-3-phosphate 3-phosphatidyltransferase;phosphatidylglycerolphosphate synthase, EC 2.7.8.5
   CDP-DAG + sn-glycerol 3-phosphate -> CMP + 1-(3-sn-phosphatidyl)-sn-glycerol 3-phosphate + H+  (system)
   Genes: pgsA

phosphatidylglycerol biosynthesis II (non-plastidic)
1. CDP-diacylglycerol glycerol-3-phosphate 3-phosphatidyltransferase;phosphatidylglycerophosphate synthase;CDP-diacylglycerol--glycerol-3-phosphate 3-phosphatidyltransferase;phosphatidylglycerolphosphate synthase, EC 2.7.8.5
   CDP-DAG + sn-glycerol 3-phosphate -> CMP + 1-(3-sn-phosphatidyl)-sn-glycerol 3-phosphate + H+  (system)
   Genes: pgsA

sulfoacetaldehyde degradation I
1. phosphate acetyltransferase;phosphotransacetylase, EC 2.3.1.8
   acetyl-CoA + phosphate <-> acetyl phosphate + CoA  (system)
   Genes: CGC63_RS02340

sulfolactate degradation II
1. phosphate acetyltransferase;phosphotransacetylase, EC 2.3.1.8
   acetyl-CoA + phosphate <-> acetyl phosphate + CoA  (system)
   Genes: CGC63_RS02340

1,5-anhydrofructose degradation
1. phosphohexose isomerase;phosphoglucose isomerase;glucose-6-phosphate isomerase;Glucose-6-phosphate isomerase;glucose 6-phosphate isomerase, EC 5.3.1.9
   D-glucose-6-phosphate <-> beta-D-fructofuranose 6-phosphate  (system)
   Genes: CGC63_RS15535 or CGC63_RS01960 or CGC63_RS04525

D-sorbitol biosynthesis I
1. phosphohexose isomerase;phosphoglucose isomerase;glucose-6-phosphate isomerase;Glucose-6-phosphate isomerase;glucose 6-phosphate isomerase, EC 5.3.1.9
   D-glucose-6-phosphate <-> beta-D-fructofuranose 6-phosphate  (system)
   Genes: CGC63_RS15535 or CGC63_RS01960 or CGC63_RS04525

GDP-mannose biosynthesis
1. phosphohexose isomerase;phosphoglucose isomerase;glucose-6-phosphate isomerase;Glucose-6-phosphate isomerase;glucose 6-phosphate isomerase, EC 5.3.1.9
   D-glucose-6-phosphate <-> beta-D-fructofuranose 6-phosphate  (system)
   Genes: CGC63_RS15535 or CGC63_RS01960 or CGC63_RS04525

formaldehyde oxidation I
1. phosphohexose isomerase;phosphoglucose isomerase;glucose-6-phosphate isomerase;Glucose-6-phosphate isomerase;glucose 6-phosphate isomerase, EC 5.3.1.9
   D-glucose-6-phosphate <-> beta-D-fructofuranose 6-phosphate  (system)
   Genes: CGC63_RS15535 or CGC63_RS01960 or CGC63_RS04525

sucrose biosynthesis III
1. phosphohexose isomerase;phosphoglucose isomerase;glucose-6-phosphate isomerase;Glucose-6-phosphate isomerase;glucose 6-phosphate isomerase, EC 5.3.1.9
   D-glucose-6-phosphate <-> beta-D-fructofuranose 6-phosphate  (system)
   Genes: CGC63_RS15535 or CGC63_RS01960 or CGC63_RS04525

spermidine biosynthesis I
1. spermidine synthase, EC 2.5.1.16
   putrescine + S-adenosyl 3-(methylsulfanyl)propylamine <-> S-methyl-5'-thioadenosine + H+ + spermidine  (system)
   Genes: speE

coenzyme A biosynthesis II (eukaryotic)
1. phosphopantothenoylcysteine decarboxylase;4'-phosphopantothenoylcysteine decarboxylase, EC 4.1.1.36
   H+ + (R)-4'-phosphopantothenoyl-L-cysteine -> CO2 + 4'-phosphopantetheine  (system)
   Genes: coaBC
2. 4'-phosphopantetheine adenylyltransferase;pantetheine-phosphate adenylyltransferase;4'-phosphopantotheine adenylyltransferase, EC 2.7.7.3
   ATP + 4'-phosphopantetheine + H+ -> 3'-dephospho-CoA + diphosphate  (system)
   Genes: coaD

D-cycloserine biosynthesis
1. serine acetyltransferase;serine O-acetyltransferase, EC 2.3.1.30
   acetyl-CoA + L-serine -> O-acetyl-L-serine + CoA  (system)
   Genes: epsC

L-cysteine biosynthesis VII (from S-sulfo-L-cysteine)
1. serine acetyltransferase;serine O-acetyltransferase, EC 2.3.1.30
   acetyl-CoA + L-serine -> O-acetyl-L-serine + CoA  (system)
   Genes: epsC

seleno-amino acid biosynthesis (plants)
1. serine acetyltransferase;serine O-acetyltransferase, EC 2.3.1.30
   acetyl-CoA + L-serine -> O-acetyl-L-serine + CoA  (system)
   Genes: epsC

L-arginine degradation I (arginase pathway)
1. ornithine aminotransferase;ornithine delta-transaminase;ornithine delta-aminotransferase;ornithine-delta-aminotransferase, EC 2.6.1.13
   2-oxoglutarate + L-ornithine <-> L-glutamate + L-glutamate-5-semialdehyde  (system)
   Genes: CGC63_RS10815

2'-deoxymugineic acid phytosiderophore biosynthesis
1. methionine adenosyltransferase;S-adenosylmethionine synthetase;S-adenosylmethionine synthase, EC 2.5.1.6
   ATP + L-methionine + H2O -> diphosphate + phosphate + S-Adenosyl-L-methionine  (system)
   Genes: metK

L-methionine degradation I (to L-homocysteine)
1. methionine adenosyltransferase;S-adenosylmethionine synthetase;S-adenosylmethionine synthase, EC 2.5.1.6
   ATP + L-methionine + H2O -> diphosphate + phosphate + S-Adenosyl-L-methionine  (system)
   Genes: metK

S-adenosyl-L-methionine biosynthesis
1. methionine adenosyltransferase;S-adenosylmethionine synthetase;S-adenosylmethionine synthase, EC 2.5.1.6
   ATP + L-methionine + H2O -> diphosphate + phosphate + S-Adenosyl-L-methionine  (system)
   Genes: metK

S-adenosyl-L-methionine cycle II
1. methionine adenosyltransferase;S-adenosylmethionine synthetase;S-adenosylmethionine synthase, EC 2.5.1.6
   ATP + L-methionine + H2O -> diphosphate + phosphate + S-Adenosyl-L-methionine  (system)
   Genes: metK

ethylene biosynthesis I (plants)
1. methionine adenosyltransferase;S-adenosylmethionine synthetase;S-adenosylmethionine synthase, EC 2.5.1.6
   ATP + L-methionine + H2O -> diphosphate + phosphate + S-Adenosyl-L-methionine  (system)
   Genes: metK

NAD salvage pathway II (PNC IV cycle)
1. NMN amidohydrolase, EC 3.5.1.42
   beta-nicotinamide D-ribonucleotide + H2O -> ammonium + beta-nicotinate D-ribonucleotide  (system)
   Genes: CGC63_RS06465

aliphatic glucosinolate biosynthesis, side chain elongation cycle
1. 2-oxo-6-methylthiohexanoate aminotransferase
   Amino-Acids-20 + 6-(methylsulfanyl)-2-oxohexanoate <-> 2-Oxo-carboxylates + L-dihomomethionine  (system)
   Genes: CGC63_RS12515

NAD/NADH phosphorylation and dephosphorylation
1. NADH kinase, EC 2.7.1.86
   ATP + NADH -> ADP + NADPH + H+  (system)
   Genes: CGC63_RS10620
2. NAD kinase;NAD(+) kinase, EC 2.7.1.23
   ATP + NAD+ -> ADP + NADP+ + H+  (system)
   Genes: CGC63_RS10620

NAD/NADP-NADH/NADPH mitochondrial interconversion (yeast)
1. NADH kinase, EC 2.7.1.86
   ATP + NADH -> ADP + NADPH + H+  (system)
   Genes: CGC63_RS10620
2. NAD kinase;NAD(+) kinase, EC 2.7.1.23
   ATP + NAD+ -> ADP + NADP+ + H+  (system)
   Genes: CGC63_RS10620

NAD phosphorylation and dephosphorylation
1. NAD kinase;NAD(+) kinase, EC 2.7.1.23
   ATP + NAD+ -> ADP + NADP+ + H+  (system)
   Genes: CGC63_RS10620

NAD phosphorylation and transhydrogenation
1. NAD kinase;NAD(+) kinase, EC 2.7.1.23
   ATP + NAD+ -> ADP + NADP+ + H+  (system)
   Genes: CGC63_RS10620

peptidoglycan maturation (meso-diaminopimelate containing)
1. D-alanyl-D-alanine carboxypeptidase;peptidoglycan DD-carboxypeptidase, EC 3.4.16.4
   CPD-17927 + H2O -> CPD-17926 + D-alanine  (system)
   Genes: CGC63_RS14880 or CGC63_RS06500 or WP_154965446.1

galactolipid biosynthesis II
1. monoglucosyldiacylglycerol synthase;diacylglycerol beta-glucosyltransferase, EC 2.4.1.336
   UDP-alpha-D-glucose + 1,2-Diacyl-sn-glycerol -> Glcbeta1->3acyl2Gro + H+ + UDP  (system)
   Genes: CGC63_RS11480

S-methyl-5'-thioadenosine degradation I
1. 5'-methylthioadenosine nucleosidase;MTA nucleosidase, EC 3.2.2.16
   S-methyl-5'-thioadenosine + H2O -> adenine + 5-(methylsulfanyl)-alpha-D-ribose  (system)
   Genes: WP_004223876.1

S-methyl-5'-thioadenosine degradation IV
1. 5'-methylthioadenosine nucleosidase;MTA nucleosidase, EC 3.2.2.16
   S-methyl-5'-thioadenosine + H2O -> adenine + 5-(methylsulfanyl)-alpha-D-ribose  (system)
   Genes: WP_004223876.1

formaldehyde oxidation VII (THF pathway)
1. NADP-dependent methylene tetrahydrofolate dehydrogenase;NADP+-dependent methylenetetrahydrofolate dehydrogenase;NADP-dependent methylenetetrahydrofolate dehydrogenase;5,10-methylenetetrahydrofolate:NADP+ oxidoreductase, EC 1.5.1.5
   (-)CH2H4folate + NADP+ <-> 5-10-METHENYL-THF-GLU-N + NADPH  (system)
   Genes: CGC63_RS07945
2. methenyl tetrahydrofolate cyclohydrolase;methenyltetrahydrofolate cyclohydrolase;5,10-methenyltetrahydrofolate 5-hydrolase (decyclizing);5,10-methenyl-tetrahydropteroyl-[gamma-Glu] 5-hydrolase (decyclizing), EC 3.5.4.9
   5-10-METHENYL-THF-GLU-N + H2O <-> FORMYL-THF-GLU-N + H+  (system)
   Genes: CGC63_RS11290 or CGC63_RS07950 or CGC63_RS07945

L-glutamate degradation VI (to pyruvate)
1. glutamate mutase, EC 5.4.99.1
   (2S, 3S)-3-methylaspartate <-> L-glutamate  (system)
   Genes: glmS or CGC63_RS11260
2. methylaspartate ammonia-lyase;3-methylaspartase, EC 4.3.1.2
   (2S, 3S)-3-methylaspartate <-> ammonium + mesaconate  (system)
   Genes: CGC63_RS11255

L-pipecolate biosynthesis
1. lysine aminotransferase
   2-oxoglutarate + L-lysine <-> 6-amino-2-oxohexanoate + L-glutamate  (system)
   Genes: CGC63_RS13865

3-hydroxy-L-homotyrosine biosynthesis
1. 2-(4-hydroxybenzyl)-malate synthase
   acetyl-CoA + 3-(4-hydroxyphenyl)pyruvate + H2O -> CoA + 2-(4-hydroxybenzyl)-malate + H+  (system)
   Genes: CGC63_RS06285
   Evidence: PMID 22998630

hyaluronan degradation
1. unsaturated hyaluronan disaccharide hydrolase, EC 3.2.1.179, 3.2.1.180
   3-(4-deoxy-beta-D-gluc-4-enuronosyl)-N-acetyl-D-glucosamine + H2O -> 4-deoxy-L-threo-hex-4-enopyranuronate + N-Acetyl-D-glucosamine  (system)
   Genes: CGC63_RS02985 or CGC63_RS02130 or CGC63_RS02940
   Evidence: PMID 16630576, 10441389, 15148314, 4730325

C4 photosynthetic carbon assimilation cycle, NADP-ME type
1. malate dehydrogenase (oxaloacetate-decarboxylating) (NADP+), EC 1.1.1.40
   (S)-malate + NADP+ -> CO2 + NADPH + pyruvate  (system)
   Genes: CGC63_RS01940 or CGC63_RS06830

leukotriene biosynthesis
1. LTE4 dipeptidase;LTD4 dipeptidase 2, EC 3.4.13.19
   leukotriene-D4 + H2O -> leukotriene-E4 + glycine  (system)
   Genes: CGC63_RS14545